EMBL GEMs Streptococcus pneumoniae R6: Transport, Outer Membrane
Organism: Streptococcus pneumoniae R6
5 reactions and 2 genes.
The model file names no subsystems; reactions are grouped by the subsystem or pathway that their identifiers have in BiGG, VMH, KEGG or MetaCyc, so a group may be only a fragment of its pathway.

1. 1,4-alpha-D-glucan transport via diffusion (extracellular to periplasm) irreversible, EC 2.4.1.161
   1,4-alpha-D-glucan [extracellular space] => 1,4-alpha-D-glucan [periplasm]

2. 4-hydroxybenzaldehyde transport via diffusion (extracellular to periplasm)
   4-Hydroxybenzaldehyde [extracellular space] <=> 4-Hydroxybenzaldehyde [periplasm]

3. 4-Hydroxybenzoate transport (extracellular)
   4-Hydroxybenzoate [extracellular space] <=> 4-Hydroxybenzoate [periplasm]

4. Benzaldehyde transport via diffusion (Extra-organism to periplasm)
   Benzaldehyde [periplasm] <=> Benzaldehyde [extracellular space]

5. 4-hydroxyphenylacetate transport via diffusion (extracellular to periplasm)
   4-Hydroxyphenylacetate [extracellular space] <=> 4-Hydroxyphenylacetate [periplasm]
   Genes: NP_358928.1 or NP_359541.1